Exchange/demand reaction in an organism or community that the file does not name
Subsystem of BC05_53 (blhansen/GEM_method_review), a genome-scale metabolic model of an organism or community that the file does not name. It holds 83 reactions.
The model file names no subsystems; reactions are grouped by the subsystem or pathway that their identifiers have in BiGG, VMH, KEGG or MetaCyc, so a group may be only a fragment of its pathway.

Boundary reactions, extracellular space, both ways: gamma-aminobutyric acid; 5-methyltetrahydrofolate(2-); L-arabinitol; acetate; acetoacetate; acetaldehyde; Acetone; adenosine; 2-oxoglutarate(2-); L-alanine; L-arabinose; L-argininium(1+); L-asparagine; L-aspartate(1-); butyrate; L-cysteinylglycine; choline; Cholate c; citrate(3-); carbon dioxide; (R)-carnitine; L-cysteine; cytidine; 2-deoxy-D-ribose; ethanol; iron(2+); iron(3+); folic acid; formate; D-fructose; D-galactose; glycocholate; L-glutamine; L-glutamate(1-); glycine; glycerol; glycogen, structure 2 (glycogenin-1,6-{7[1,4-Glc], 4[1,4-Glc]}); glycogen, structure 4 (glycogenin-1,6-{2[1,4-Glc], [1,4-Glc]}); glutathionate(1-); proton; water; hydrogen peroxide; hydrogencarbonate; palmitate; L-histidine; inosine; (S)-lactate; linoleate; alpha-linolenate; L-lysinium(1+); maltose; D-mannose; ammonium; dioxygen; stearate; oleate; oxalate(2-); ferroheme b; hydrogenphosphate; propionate; L-proline; pyruvate; D-ribose; riboflavin; L-serine; sulfate; starch, structure 1 (1,6-{7[1,4-Glc], 4[1,4-Glc]}); starch, structure 2 (1,6-{2[1,4-Glc], [1,4-Glc]}); succinate(2-); L-threonine; thymidine; uridine; lithocholate; D-alanyl-D-alanine; Gly-Pro; 3-methyl-2-oxovalerate; sn-glycerol 3-phosphate(2-); 2-hydroxy-atorvastatin-acid / ortho-hydroxy-atorvastatin acid; 2-hydroxy-atorvastatin-lactone / ortho-hydroxy-atorvastatin lactone; atorvastatin-acid; atorvastatin-lactone; pitavastatin; simvastatin dihydroxy acid form.